One subsystem of Generated by homology with MetaCyc database (JunGeng/Microbiota-D3), a genome-scale metabolic model of Bacteroides caccae: 6 reactions and 9 genes.

reaction | equation | compartment | EC | gene rule | PMID
carbonic anhydrase;carbonate dehydratase;beta-carbonic anhydrase | hydrogencarbonate + H+ <-> CO2 + H2O | system | 4.2.1.1 | WP_005678408.1 | 2433278
4-hydroxybutyryl-CoA synthetase | 4-hydroxybutanoate + ATP + CoA -> 4-hydroxybutanoyl-CoA + AMP + diphosphate | system | 6.2.1.40 | WP_005679047.1 | -
biotin carboxylase;Biotin carboxylase | ATP + hydrogencarbonate + a [BCCP dimer]-N6-biotinyl-L-lysine -> ADP + H+ + phosphate + a [BCCP dimer]-N6-carboxybiotinyl-L-lysine | system | 6.3.4.14 | WP_005679511.1 | -
propionyl-CoA carboxylase;propionyl CoA carboxylase | ATP + hydrogencarbonate + propanoyl-CoA <-> ADP + (S)-methylmalonyl-CoA + H+ + phosphate | system | 6.4.1.3 | WP_005678001.1 or WP_005678404.1 or WP_005679513.1 | -
methylmalonyl-CoA epimerase;DL-methylmalonyl-CoA racemase;methylmalonyl CoA epimerase | (R)-methylmalonyl-CoA <-> (S)-methylmalonyl-CoA | system | 5.1.99.1 | WP_002561104.1 | -
methylmalonyl-CoA mutase | (R)-methylmalonyl-CoA <-> succinyl-CoA | system | 5.4.99.2 | WP_005678835.1 or WP_005678836.1 | -

Genes: WP_005678408.1, WP_005679047.1, WP_005679511.1, WP_005678001.1, WP_005678404.1, WP_005679513.1, WP_005678835.1, WP_005678836.1, WP_002561104.1

Subsystem: 3-hydroxypropanoate/4-hydroxybutanate cycle